L-isoleucine degradation I in an organism or community that the file does not name
Subsystem of protein (wtscott31/megasphaera-mjr8396c-gem), a genome-scale metabolic model of an organism or community that the file does not name. It holds 3 reactions and 1 gene.

1. L-Leucine:2-oxoglutarate aminotransferase (rxn00806_c0), EC 2.6.1.42
   2-Oxoglutarate + L-Leucine <-> L-Glutamate + 4MOP  (cytosol)
   Genes: WP_003809399.1

2. L-Valine:2-oxoglutarate aminotransferase (rxn00903_c0), EC 2.6.1.42
   2-Oxoglutarate + L-Valine <-> L-Glutamate + 3-Methyl-2-oxobutanoate  (cytosol)
   Genes: WP_003809399.1

3. L-Isoleucine:2-oxoglutarate aminotransferase (rxn01575_c0), EC 2.6.1.42
   2-Oxoglutarate + L-Isoleucine <-> L-Glutamate + 3MOP  (cytosol)
   Genes: WP_003809399.1